AGORA2 Escherichia coli p0305293 11: Nucleotide interconversion
Organism: Escherichia coli p0305293 11
77 reactions and 47 genes.

1. 2,3-Cyclic UMP 3-nucleotidohydrolase (23PDE2), EC 3.1.4.16
   2,3-cyclic UMP(1-) + H2O -> 3-UMP(2-) + H+  (cytosol)
   Genes: ECP030529311_RS24875

2. 2,3-Cyclic CMP 3-nucleotidohydrolase (23PDE4), EC 3.1.4.16
   2,3-Cyclic CMP + H2O -> 3-cmp + H+  (cytosol)
   Genes: ECP030529311_RS24875

3. 2,3-Cyclic AMP 3-nucleotidohydrolase (23PDE7), EC 3.1.4.16
   2,3-Cyclic AMP + H2O -> 3-AMP(2-) + H+  (cytosol)
   Genes: ECP030529311_RS24875

4. 2,3-Cyclic GMP 3-nucleotidohydrolase (23PDE9), EC 3.1.4.16
   2,3-Cyclic GMP + H2O -> 3-GMP + H+  (cytosol)
   Genes: ECP030529311_RS24875

5. Adenylate Kinase (ADK1), EC 2.7.4.3
   AMP + ATP <-> 2 ADP  (cytosol)
   Genes: 1116099.3.751_17.peg

6. adenylate kinase (Inorganic triphosphate) (ADK2), EC 2.7.4.3
   AMP + triphosphate(5-) <-> ADP + Diphosphate  (cytosol)
   Genes: ECP030529311_RS04065

7. Adentylate Kinase (GTP) (ADK3), EC 2.7.4.10, 2.7.4.4
   AMP + GTP <-> ADP + GDP  (cytosol)
   Genes: 1116099.3.751_17.peg

8. Adenylate Cyclase (ADNCYC), EC 4.6.1.1
   ATP -> 3,5-cyclic AMP(1-) + Diphosphate  (cytosol)
   Genes: (ECP030529311_RS18780 or ECP030529311_RS22440) or (ECP030529311_RS18780 or ECP030529311_RS22440)

9. ADPribose Diphosphatase (ADPRDP), EC 3.6.1.13
   ADPribose + H2O -> AMP + 2 H+ + alpha-D-Ribose 5-phosphate  (cytosol)
   Genes: ECP030529311_RS18675

10. AMP nucleosidase (AMPN), EC 3.2.2.4
   AMP + H2O -> Adenine + alpha-D-Ribose 5-phosphate  (cytosol)
   Genes: ECP030529311_RS13025

11. adenine deaminase (ADD), EC 3.5.4.2
   Adenine + H2O + H+ -> Hypoxanthine + Ammonium  (cytosol)
   Genes: ECP030529311_RS21690

12. hypoxanthine dehydrogenase (HXAND), EC 1.17.1.4
   H2O + Hypoxanthine + NAD+ -> H+ + NADH + Xanthine  (cytosol)
   Genes: ECP030529311_RS03230 or ECP030529311_RS17305 or ECP030529311_RS17310 or ECP030529311_RS17315

13. Purine-Nucleoside Phosphorylase (Xanthosine) (PUNP7), EC 2.4.2.-, 2.4.2.1
   phosphate + xanthosine <-> alpha-D-Ribose 1-phosphate + Xanthine  (cytosol)
   Genes: ECP030529311_RS26110

14. Purine-Nucleoside Phosphorylase (Adenosine) (PUNP1), EC 2.4.2.1
   Adenosine + phosphate <-> Adenine + alpha-D-Ribose 1-phosphate  (cytosol)
   Genes: ECP030529311_RS26110

15. Ap4A hydrolase (AP4AH), EC 3.6.1.41
   P(1),P(4)-bis(5-adenosyl) tetraphosphate(4-) + H2O -> 2 ADP + 2 H+  (cytosol)
   Genes: ECP030529311_RS02075

16. 3, 5-Bisphosphate Nucleotidase (BPNT), EC 3.1.3.7, 3.1.3.97
   H2O + adenosine 3,5-bismonophosphate(4-) -> AMP + phosphate  (cytosol)
   Genes: ECP030529311_RS24880

17. ATPcytidine 5-Phosphotransferase (CYTDK1), EC 2.7.1.213, 2.7.1.48
   ATP + Cytidine -> ADP + CMP + H+  (cytosol)
   Genes: ECP030529311_RS13370

18. cytidine kinase (GTP) (CYTDK2), EC 2.7.1.213, 2.7.1.48
   Cytidine + GTP -> CMP + GDP + H+  (cytosol)
   Genes: ECP030529311_RS13370

19. Cytidylate Kinase (CMP) (CYTK1), EC 2.7.4.14, 2.7.4.25
   ATP + CMP <-> ADP + CDP  (cytosol)
   Genes: ECP030529311_RS06960

20. adenylate kinase (CTP) (ADK5)
   AMP + CTP <-> ADP + CDP  (cytosol)
   Genes: 1116099.3.751_17.peg

21. Nucleoside-Diphosphate Kinase (ATP:CDP) (NDPK3), EC 2.7.4.6
   ATP + CDP <-> ADP + CTP  (cytosol)
   Genes: ECP030529311_RS15515

22. dCTP deaminase (DCTPD2), EC 3.5.4.13
   CTP + H2O + H+ -> Ammonium + UTP  (cytosol)
   Genes: ECP030529311_RS13365

23. CTP Synthase (NH3) (CTPS1), EC 6.3.4.2
   ATP + Ammonium + UTP -> ADP + CTP + 2 H+ + phosphate  (cytosol)
   Genes: ECP030529311_RS16785

24. ribonucleoside-triphosphate reductase (CTP) (RNTR3), EC 1.17.4.2
   CTP + Reduced thioredoxin -> dCTP + H2O + Oxidized thioredoxin  (cytosol)
   Genes: ECP030529311_RS25130

25. adenylate kinase (dCTP) (ADK8)
   AMP + dCTP <-> ADP + dCDP  (cytosol)
   Genes: 1116099.3.751_17.peg

26. Cytidylate Kinase (dCMP) (CYTK2), EC 2.7.4.13, 2.7.4.14, 2.7.4.25
   ATP + dCMP <-> ADP + dCDP  (cytosol)
   Genes: ECP030529311_RS06960

27. Nucleoside-Diphosphate Kinase (ATP:dCDP) (NDPK7), EC 2.7.4.6
   ATP + dCDP <-> ADP + dCTP  (cytosol)
   Genes: ECP030529311_RS15515

28. dCTP deaminase (DCTPD), EC 3.5.4.13
   dCTP + H2O + H+ -> dUTP + Ammonium  (cytosol)
   Genes: ECP030529311_RS13365

29. adenylate kinase (dUTP) (ADK11)
   AMP + dUTP <-> ADP + dUDP  (cytosol)
   Genes: 1116099.3.751_17.peg

30. Nucleoside-Diphosphate Kinase (ATP:dUDP) (NDPK6), EC 2.7.4.6
   ATP + dUDP <-> ADP + dUTP  (cytosol)
   Genes: ECP030529311_RS15515

31. UTPcytidine 5-phosphotransferase (CYTDK4), EC 2.7.1.48
   Cytidine + UTP -> CMP + H+ + UDP  (cytosol)
   Genes: ECP030529311_RS13370

32. Nucleoside-Diphosphate Kinase (ATP:UDP) (NDPK2), EC 2.7.4.6
   ATP + UDP <-> ADP + UTP  (cytosol)
   Genes: 1116099.3.3005_16.peg

33. ribonucleoside-triphosphate reductase (UTP) (RNTR4), EC 1.17.4.2
   Reduced thioredoxin + UTP -> dUTP + H2O + Oxidized thioredoxin  (cytosol)
   Genes: ECP030529311_RS25130

34. Uridine triphosphate:AMP phosphotransferase (UTPATPT), EC 2.7.4.10
   AMP + UTP <-> ADP + UDP  (cytosol)
   Genes: 1116099.3.751_17.peg

35. Ribonucleoside-Diphosphate Reductase (CDP) (RNDR3), EC 1.17.4.1
   CDP + Reduced thioredoxin -> dCDP + H2O + Oxidized thioredoxin  (cytosol)
   Genes: ECP030529311_RS14210 or (ECP030529311_RS16195 and ECP030529311_RS16185 and ECP030529311_RS16190) or ECP030529311_RS14205

36. Deoxyguanylate Kinase (dGMP:ATP) (DGK1), EC 2.7.4.12, 2.7.4.13, 2.7.4.8
   ATP + dGMP <-> ADP + dGDP  (cytosol)
   Genes: ECP030529311_RS21575 or ECP030529311_RS24210

37. adenylate kinase (dGTP) (ADK9)
   AMP + dGTP <-> ADP + dGDP  (cytosol)
   Genes: 1116099.3.751_17.peg

38. Nucleoside-Diphosphate Kinase (ATP:dGDP) (NDPK5), EC 2.7.4.6
   ATP + dGDP <-> ADP + dGTP  (cytosol)
   Genes: ECP030529311_RS15515

39. Deoxyuridine Kinase (ATP:Deoxyuridine) (DURIK1), EC 2.7.1.145, 2.7.1.21
   ATP + Deoxyuridine -> ADP + dUMP + H+  (cytosol)
   Genes: ECP030529311_RS09185

40. Thymidylate Synthase (TMDS), EC 2.1.1.45
   dUMP + 5,10-Methylenetetrahydrofolate -> 7,8-Dihydrofolate + dTMP  (cytosol)
   Genes: 1116099.3.3306_20.peg

41. DTMP Kinase (DTMPK), EC 2.7.4.12, 2.7.4.13, 2.7.4.9
   ATP + dTMP -> ADP + dTDP  (cytosol)
   Genes: ECP030529311_RS07960

42. adenylate kinase (dTTP) (ADK10)
   AMP + dTTP <-> ADP + dTDP  (cytosol)
   Genes: 1116099.3.751_17.peg

43. Nucleoside-Diphosphate Kinase (ATP:dTDP) (NDPK4), EC 2.7.4.6
   ATP + dTDP <-> ADP + dTTP  (cytosol)
   Genes: ECP030529311_RS15515

44. Deoxyuridine Phosphorylase (DURIPP), EC 2.4.2.1, 2.4.2.2, 2.4.2.3, 2.4.2.4
   Deoxyuridine + phosphate <-> 2-Deoxy-D-ribose 1-phosphate + uracil  (cytosol)
   Genes: ECP030529311_RS26110

45. guanosine-5-triphosphate,3-diphosphate diphosphatase (GTPDPDP), EC 3.6.1.40
   Guanosine 3-diphosphate 5-triphosphate + H2O -> H+ + phosphate + Guanosine 3,5-bis(diphosphate)  (cytosol)
   Genes: ECP030529311_RS22295

46. guanosine-3,5-bis(diphosphate) 3-diphosphatase (PPGPPDP), EC 3.1.7.2
   H2O + Guanosine 3,5-bis(diphosphate) -> GDP + Diphosphate  (cytosol)
   Genes: ECP030529311_RS16805 or ECP030529311_RS21585

47. Inosine hydrolase (INSH), EC 3.2.2.8
   H2O + Inosine -> Hypoxanthine + D-ribose  (cytosol)
   Genes: ECP030529311_RS13855 or ECP030529311_RS01965

48. Nucleoside-Diphosphate Kinase (ATP:GDP) (NDPK1), EC 2.7.4.6
   ATP + GDP <-> ADP + GTP  (cytosol)
   Genes: ECP030529311_RS15515

49. 5-Nucleotidase (dAMP) (NTD6), EC 3.1.3.5, 3.1.3.89
   dAMP(2-) + H2O -> 2-deoxyadenosine + phosphate  (cytosol)
   Genes: ECP030529311_RS04095

50. Deoxyadenosine Deaminase (DADA), EC 3.5.4.4
   2-deoxyadenosine + H2O + H+ -> Deoxyinosine + Ammonium  (cytosol)
   Genes: ECP030529311_RS08140

51. 5-Nucleotidase (AMP) (NTD7), EC 3.1.3.5
   AMP + H2O -> Adenosine + phosphate  (cytosol)
   Genes: ECP030529311_RS04095

52. 5-Nucleotidase (dGMP) (NTD8), EC 3.1.3.5, 3.1.3.89
   dGMP + H2O -> Deoxyguanosine + phosphate  (cytosol)
   Genes: ECP030529311_RS04095

53. Ribonucleoside-Diphosphate Reductase (ADP) (RNDR1), EC 1.17.4.1
   ADP + Reduced thioredoxin -> dADP + H2O + Oxidized thioredoxin  (cytosol)
   Genes: ECP030529311_RS14210 or (ECP030529311_RS16190 and ECP030529311_RS16185 and ECP030529311_RS16195) or ECP030529311_RS14205

54. adenylate kinase (dATP) (ADK7)
   AMP + dATP <-> ADP + dADP  (cytosol)
   Genes: 1116099.3.751_17.peg

55. guanylate kinase (GMPdATP) (GK2), EC 2.7.4.8
   dATP + GMP <-> dADP + GDP  (cytosol)
   Genes: ECP030529311_RS24210 or ECP030529311_RS21575

56. Nucleoside-Diphosphate Kinase (ATP:dADP) (NDPK8), EC 2.7.4.6
   ATP + dADP <-> ADP + dATP  (cytosol)
   Genes: ECP030529311_RS15515

57. ATP:AMP Phosphotransferase Ec:2.7.4.11 (r0345)
   ATP + dAMP(2-) <-> ADP + dADP  (cytosol)
   Genes: ECP030529311_RS04065

58. Ribonucleoside-Diphosphate Reductase (GDP) (RNDR2), EC 1.17.4.1
   GDP + Reduced thioredoxin -> dGDP + H2O + Oxidized thioredoxin  (cytosol)
   Genes: ECP030529311_RS14210 or (ECP030529311_RS16190 and ECP030529311_RS16185 and ECP030529311_RS16195) or ECP030529311_RS14205

59. Ribonucleoside-Diphosphate Reductase (UDP) (RNDR4), EC 1.17.4.1
   Reduced thioredoxin + UDP -> dUDP + H2O + Oxidized thioredoxin  (cytosol)
   Genes: ECP030529311_RS14210 or (ECP030529311_RS16185 and ECP030529311_RS16190 and ECP030529311_RS16195) or ECP030529311_RS14205

60. ribonucleoside-triphosphate reductase (ATP) (RNTR1), EC 1.17.4.2
   ATP + Reduced thioredoxin -> dATP + H2O + Oxidized thioredoxin  (cytosol)
   Genes: ECP030529311_RS25130

61. ribonucleoside-triphosphate reductase (GTP) (RNTR2), EC 1.17.4.2
   GTP + Reduced thioredoxin -> dGTP + H2O + Oxidized thioredoxin  (cytosol)
   Genes: ECP030529311_RS25130

62. Sulfate Adenylyltransferase (SADT), EC 2.7.7.4
   ATP + H+ + sulfate -> 5-adenylyl sulfate(2-) + Diphosphate  (cytosol)
   Genes: 1116099.3.3219_9.peg or 1116099.3.3220_10.peg

63. Adenylyl-Sulfate Kinase (ADSK), EC 2.7.1.25
   5-adenylyl sulfate(2-) + ATP -> ADP + H+ + Phosphoadenosine phosphosulfate  (cytosol)
   Genes: 1116099.3.3218.peg

64. Thymidine Kinase (ATP:Thymidine) (TMDK1), EC 2.7.1.145, 2.7.1.21
   ATP + Thymidine -> ADP + dTMP + H+  (cytosol)
   Genes: ECP030529311_RS09185

65. UMP Kinase (UMPK), EC 2.7.4.14, 2.7.4.22, 2.7.4.4
   ATP + UMP <-> ADP + UDP  (cytosol)

66. Adenylosuccinate Synthase (ADSS), EC 6.3.4.4
   L-aspartate + GTP + IMP -> N6-(1,2-Dicarboxyethyl)-AMP + GDP + 2 H+ + phosphate  (cytosol)
   Genes: 1116099.3.4768.peg

67. ITPcytidine 5-phosphotransferase (CYTDK3), EC 2.7.4.14
   Cytidine + ITP(3-) -> CMP + H+ + IDP(3-)  (cytosol)
   Genes: ECP030529311_RS06960

68. Nucleoside-Diphosphate Kinase (ATP:IDP) (NDPK9), EC 2.7.4.6
   ATP + IDP(3-) <-> ADP + ITP(3-)  (cytosol)
   Genes: ECP030529311_RS15515

69. Guanylate Kinase (GMP:ATP) (GK1), EC 2.7.4.8
   ATP + GMP <-> ADP + GDP  (cytosol)
   Genes: ECP030529311_RS24210 or ECP030529311_RS21575

70. GMP Reductase (GMPR), EC 1.7.1.7
   GMP + 2 H+ + NADPH -> IMP + NADP+ + Ammonium  (cytosol)
   Genes: 1116099.3.410.peg

71. IMP Dehydrogenase (IMPD), EC 1.1.1.205
   H2O + IMP + NAD+ -> H+ + NADH + Xanthosine 5-phosphate  (cytosol)
   Genes: 1116099.3.2994_19.peg

72. GMP Synthase (GMPS2), EC 6.3.5.2
   ATP + L-glutamine + H2O + Xanthosine 5-phosphate -> AMP + L-glutamate + GMP + 2 H+ + Diphosphate  (cytosol)
   Genes: 1116099.3.2995_17.peg

73. 5-Nucleotidase (GMP) (NTD9), EC 3.1.3.5
   GMP + H2O -> Guanosine + phosphate  (cytosol)
   Genes: ECP030529311_RS04095

74. Guanosine ribohydrolase (GNNUC), EC 3.2.2.1
   Guanosine + H2O -> Guanine + D-ribose  (cytosol)
   Genes: ECP030529311_RS01965 or ECP030529311_RS13855

75. guanosine kinase (GSNK), EC 2.7.1.73
   ATP + Guanosine -> ADP + GMP + H+  (cytosol)
   Genes: ECP030529311_RS04080

76. 5-Nucleotidase (XMP) (NTD10), EC 3.1.3.5
   H2O + Xanthosine 5-phosphate -> phosphate + xanthosine  (cytosol)
   Genes: ECP030529311_RS04095

77. Xanthosine hydrolase (XTSNH), EC 3.2.2.8
   H2O + xanthosine -> D-ribose + Xanthine  (cytosol)
   Genes: ECP030529311_RS13855 or ECP030529311_RS01965

Genes: ECP030529311_RS24875, ECP030529311_RS21690, 1116099.3.751_17.peg, ECP030529311_RS04065, ECP030529311_RS18780, ECP030529311_RS22440, ECP030529311_RS18675, 1116099.3.3218.peg, 1116099.3.4768.peg, ECP030529311_RS13025, ECP030529311_RS02075, ECP030529311_RS24880, ECP030529311_RS16785, ECP030529311_RS13370, ECP030529311_RS06960, ECP030529311_RS08140, ECP030529311_RS13365, ECP030529311_RS21575, ECP030529311_RS24210, ECP030529311_RS07960, ECP030529311_RS09185, ECP030529311_RS26110, 1116099.3.410.peg, 1116099.3.2995_17.peg, ECP030529311_RS01965, ECP030529311_RS13855, ECP030529311_RS04080, ECP030529311_RS22295, ECP030529311_RS03230, ECP030529311_RS17305, ECP030529311_RS17310, ECP030529311_RS17315, 1116099.3.2994_19.peg, ECP030529311_RS15515, 1116099.3.3005_16.peg, ECP030529311_RS04095, ECP030529311_RS16805, ECP030529311_RS21585, ECP030529311_RS14210, ECP030529311_RS16190, ECP030529311_RS16185, ECP030529311_RS16195, ECP030529311_RS14205, ECP030529311_RS25130, 1116099.3.3219_9.peg, 1116099.3.3220_10.peg, 1116099.3.3306_20.peg